One subsystem of Alcanivorax-pacificus (paromita98/RECONSTRUCTION-OF-GENOME-SCALE-METABOLIC-MODEL), a genome-scale metabolic model of Isoalcanivorax pacificus: 9 reactions and 2 genes.

- 7 Isopentenyldiphosphate + trans,trans,cis-Geranylgeranyl diphosphate => 7 PPi + 7 H+ + Bactoprenyl diphosphate in the cytosol. (2E,6E)-farnesyl-diphosphate:isopentenyl-diphosphate cistransferase (adding 8 isopentenyl units) (EC 2.5.1.31), encoded by NZ_CP004387_1_2744642_2743953.
- H2O + Bactoprenyl diphosphate => Phosphate + 2 H+ + Undecaprenylphosphate in the cytosol. Undecaprenyl-diphosphate phosphohydrolase (EC 3.6.1.27), encoded by NZ_CP004387_1_2782206_2781448.
- H+ + Isopentenyldiphosphate + trans,trans,cis-Geranylgeranyl diphosphate => PPi + ditrans,dicis-Pentaprenyl diphosphate in the cytosol. trans,trans,cis-geranylgeranyl-diphosphate:isopentenyl-diphosphate (EC 2.5.1.31), encoded by NZ_CP004387_1_2744642_2743953.
- Isopentenyldiphosphate + ditrans,dicis-Pentaprenyl diphosphate => PPi + H+ + ditrans,tricis-Hexaprenyl diphosphate in the cytosol. ditrans,dicis-pentaprenyl-diphosphate:isopentenyl-diphosphate (EC 2.5.1.31), encoded by NZ_CP004387_1_2744642_2743953.
- Isopentenyldiphosphate + ditrans,tricis-Hexaprenyl diphosphate => PPi + H+ + ditrans,tetracis-Heptaprenyl diphosphate in the cytosol. ditrans,tricis-hexaprenyl-diphosphate:isopentenyl-diphosphate (EC 2.5.1.31), encoded by NZ_CP004387_1_2744642_2743953.
- Isopentenyldiphosphate + ditrans,tetracis-Heptaprenyl diphosphate => PPi + H+ + ditrans,pentacis-Octaprenyl diphosphate in the cytosol. ditrans,tetracis-heptaprenyl-diphosphate:isopentenyl-diphosphate (EC 2.5.1.31), encoded by NZ_CP004387_1_2744642_2743953.
- Isopentenyldiphosphate + ditrans,pentacis-Octaprenyl diphosphate => PPi + H+ + ditrans,hexacis-Nonaprenyl diphosphate in the cytosol. ditrans,pentacis-octaprenyl-diphosphate:isopentenyl-diphosphate (EC 2.5.1.31), encoded by NZ_CP004387_1_2744642_2743953.
- Isopentenyldiphosphate + ditrans,hexacis-Nonaprenyl diphosphate => PPi + 3 H+ + all trans Decaprenyl diphosphate in the cytosol. ditrans,hexacis-nonaprenyl-diphosphate:isopentenyl-diphosphate (EC 2.5.1.31), encoded by NZ_CP004387_1_2744642_2743953.
- Isopentenyldiphosphate + all trans Decaprenyl diphosphate => PPi + H+ + Bactoprenyl diphosphate in the cytosol. Di-trans-poly-cis-decaprenylcistransferase (EC 2.5.1.31), encoded by NZ_CP004387_1_2744642_2743953.

Genes: NZ_CP004387_1_2782206_2781448, NZ_CP004387_1_2744642_2743953

Subsystem: di-trans,poly-cis-undecaprenyl phosphate biosynthesis